Organism: Bos taurus
Category: Metabolic
Propagated by homology from PW039948

Summary
A triglyceride (TG, triacylglycerol, TAG, or triacylglyceride) is an ester derived from glycerol and three fatty acids. Triglycerides are the main constituents of body fat in humans and other animals, as well as vegetable fat. They are also present in the blood to enable the bidirectional transference of adipose fat and blood glucose from the liver, and are a major component of human skin oils. (Wikipedia) De novo biosynthesis of triglycerides is also known as the phosphatidic acid pathway, and it is mainly associated with the liver and adipose tissue. All membrane-localized enzymes are coloured dark green in the image. First, dihydroxyacetone phosphate (or glycerone phosphate) from glycolysis is used by the cytosolic enzyme glycerol-3-phosphate dehydrogenase [NAD(+)] to synthesize sn-glycerol 3-phosphate. Second, the mitochondrial outer membrane enzyme glycerol-3-phosphate acyltransferase esterifies an acyl-group to the sn-1 position of sn-glycerol 3-phosphate to form 1-acyl-sn-glycerol 3-phosphate (lysophosphatidic acid or LPA). The next three steps are localized to the endoplasmic reticulum membrane. The enzyme 1-acyl-sn-glycerol-3-phosphate acyltransferase converts LPA into phosphatidic acid (1,2-diacyl-sn-glycerol 3-phosphate) by esterifying an acyl-group to the sn-2 position of the glycerol backbone. Next, magnesium-dependent phosphatidate phosphatase catalyzes the conversion of phosphatidic acid into diacylglycerol. Last, the enzyme diacylglycerol O-acyltransferase synthesizes triacylglycerol from diacylglycerol and a fatty acyl-CoA.

Proteins
Glycerol-3-phosphate dehydrogenase [NAD(+)], cytoplasmic (GPD1, Q5EA88)

Metabolites
Anteisopentacosanoyl-CoA; Coenzyme A; DG(a-25:0/21:0/0:0); Dihydroxyacetone phosphate; Glycerol 3-phosphate; Heneicosanoyl-CoA; Hydrogen Ion; Isotetradecanoyl-CoA; LysoPA(a-25:0/0:0); NAD; NADH; PA(a-25:0/21:0); Phosphate; TG(a-25:0/21:0/i-14:0); Water

Reactions among these elements
1. Dihydroxyacetone phosphate + NADH => Glycerol 3-phosphate + NAD; enzyme: Glycerol-3-phosphate dehydrogenase [NAD(+)], cytoplasmic (GPD1)
2. Anteisopentacosanoyl-CoA + Glycerol 3-phosphate => Coenzyme A + LysoPA(a-25:0/0:0); enzyme: Glycerol-3-phosphate acyltransferase (GNPAT)
3. LysoPA(a-25:0/0:0) + Heneicosanoyl-CoA => Coenzyme A + PA(a-25:0/21:0); enzyme: 1-Acyl-sn-glycerol-3-phosphate acyltransferase
4. PA(a-25:0/21:0) + Water => DG(a-25:0/21:0/0:0) + Phosphate; enzyme: Phosphatidate phosphatase
5. DG(a-25:0/21:0/0:0) + Isotetradecanoyl-CoA => TG(a-25:0/21:0/i-14:0) + Coenzyme A; enzyme: Diacylglycerol O-acyltransferase

Pathway: De Novo Triacylglycerol Biosynthesis TG(a-25:0/21:0/i-14:0) (PW164860)